Valine, leucine and isoleucine biosynthesis in an organism or community that the file does not name
Subsystem of iGD1575 (diCenzo-GC/Tn-Core), a genome-scale metabolic model of an organism or community that the file does not name. It holds 9 reactions and 6 genes.
The model file names no subsystems; reactions are grouped by the subsystem or pathway that their identifiers have in BiGG, VMH, KEGG or MetaCyc, so a group may be only a fragment of its pathway.

1. 3-Carboxy-3-hydroxy-4-methylpentanoate 3-methyl-2-oxobutanoate-lyase, EC 2.3.3.13, 4.1.3.12
   Acetyl-CoA + H2O + 3-Methyl-2-oxobutanoate → H+ + CoA + 2-Isopropylmalate  (cytosol)
   Genes: smc02717

2. 2-Isopropylmalate hydro-lyase, EC 4.2.1.33
   2-Isopropylmalate ⇌ H2O + 2-Isopropylmaleate  (cytosol)
   Genes: smc03795 or smc03823

3. 3-Isopropylmalate hydro-lyase, EC 4.2.1.33
   3-Isopropylmalate ⇌ H2O + 2-Isopropylmaleate  (cytosol)
   Genes: smc03823 and smc03795

4. 2 3 Dihydroxy 3 methylpentanoate hydro lyase, EC 4.2.1.9
   2,3-Dihydroxy-3-methylvalerate → H2O + 3MOP  (cytosol)
   Genes: smc04045

5. 3-Isopropylmalate:NAD+ oxidoreductase, EC 1.1.1.85
   NAD + 3-Isopropylmalate ⇌ H+ + NADH + 2-isopropyl-3-oxosuccinate  (cytosol)
   Genes: smc04405

6. 2-Oxo-4-methyl-3-carboxypentanoate decarboxylation
   H+ + 2-isopropyl-3-oxosuccinate → CO2 + 4MOP  (cytosol)
   Genes: none (spontaneous)

7. 2 3 Dihydroxy 3 methylpentanoate NADP oxidoreductase, EC 1.1.1.86
   NADP + 2,3-Dihydroxy-3-methylvalerate ⇌ H+ + NADPH + (R)-3-Hydroxy-3-methyl-2-oxopentanoate  (cytosol)
   Genes: smc04346

8. (S)-2-Aceto-2-hydroxybutanoate:NADP+ oxidoreductase (isomerizing), EC 1.1.1.86, 5.4.99.3
   2-Aceto-2-hydroxybutanoate ⇌ (R)-3-Hydroxy-3-methyl-2-oxopentanoate  (cytosol)
   Genes: smc04346

9. 2 3 Dihydroxy 3 methylbutanoate NADP oxidoreductase, EC 1.1.1.86
   NADP + 2,3-Dihydroxy-isovalerate ⇌ H+ + NADPH + 2-Oxo-3-hydroxyisovalerate  (cytosol)
   Genes: smc04346

Genes: smc02717, smc04045, smc04405, smc04346, smc03795, smc03823